A KEGG organism pathway
Organism: Escherichia coli K-12 C3026 (Prokaryotes > Bacteria > Enterobacteria > Escherichia)
Derived from the reference map by orthology, which does not show that the pathway is active here.

Reaction sequence 1:
(1) L-Glutamate => 4-Aminobutanoate. L-Glutamate <=> 4-Aminobutanoate + CO2 (R00261, EC 4.1.1.15). Catalysed by glutamate decarboxylase: C3026_08645, C3026_19055.
(2) 4-Aminobutanoate <=> Succinate semialdehyde. 4-Aminobutanoate + 2-Oxoglutarate <=> Succinate semialdehyde + L-Glutamate (R01648, EC 2.6.1.19). Catalysed by 4-aminobutyrate aminotransferase: C3026_07640; 4-aminobutyrate aminotransferase / (S)-3-amino-2-methylpropionate transaminase / 5-aminovalerate transaminase: C3026_14675.
(3) Succinate semialdehyde => Succinate. Succinate semialdehyde + NAD+ + H2O <=> Succinate + NADH + H+ (R00713, EC 1.2.1.16, 1.2.1.24). Catalysed by succinate-semialdehyde dehydrogenase / glutarate-semialdehyde dehydrogenase: gabD (C3026_14670); succinate-semialdehyde dehydrogenase: C3026_08815. Alternatively: Succinate semialdehyde + NADP+ + H2O <=> Succinate + NADPH + H+ (R00714, EC 1.2.1.16, 1.2.1.79). Catalysed by succinate-semialdehyde dehydrogenase / glutarate-semialdehyde dehydrogenase: gabD; succinate-semialdehyde dehydrogenase: C3026_08815.

Further reactions:
* L-Glutamate <=> Ammonia + 2-Oxoglutarate. L-Glutamate + NADP+ + H2O <=> 2-Oxoglutarate + Ammonia + NADPH + H+ (R00248, EC 1.4.1.13, 1.4.1.4). Catalysed by glutamate dehydrogenase (NADP+): C3026_10050; glutamate synthase (NADPH) large chain: gltB (C3026_17475); glutamate synthase (NADPH) small chain: C3026_17480.
* L-Glutamine + 2-Oxoglutarate => L-Glutamate. 2 L-Glutamate + NADP+ <=> L-Glutamine + 2-Oxoglutarate + NADPH + H+ (R00114, EC 1.4.1.13). Catalysed by glutamate synthase (NADPH) large chain: gltB; glutamate synthase (NADPH) small chain: C3026_17480.
* L-Glutamate => L-Glutamine. ATP + L-Glutamate + Ammonia <=> ADP + Orthophosphate + L-Glutamine (R00253, EC 6.3.1.2). Catalysed by glutamine synthetase: glnA (C3026_20920).
* L-Glutamine => Ammonia + L-Glutamate. L-Glutamine + H2O <=> L-Glutamate + Ammonia (R00256, EC 3.5.1.2, 6.3.5.5). Catalysed by glutaminase: C3026_02385, C3026_08810; carbamoyl-phosphate synthase large subunit: carB (C3026_00170); carbamoyl-phosphate synthase small subunit: C3026_00165.
* L-Glutamine => Carbamoyl phosphate. 2 ATP + L-Glutamine + HCO3- + H2O <=> 2 ADP + Orthophosphate + L-Glutamate + Carbamoyl phosphate (R00575, EC 6.3.5.5). Catalysed by carbamoyl-phosphate synthase large subunit: carB; carbamoyl-phosphate synthase small subunit: C3026_00165.
* 2-Oxoglutaramate => 2-Oxoglutarate. 2-Oxoglutaramate + H2O <=> 2-Oxoglutarate + Ammonia (R00269, EC 3.5.1.3). Catalysed by omega-amidase: C3026_01035.
* L-Glutamine => D-Glucosamine 6-phosphate. L-Glutamine + D-Fructose 6-phosphate <=> L-Glutamate + D-Glucosamine 6-phosphate (R00768, EC 2.6.1.16). Catalysed by glutamine---fructose-6-phosphate transaminase (isomerizing): C3026_20210.
* L-Glutamine => 5-Phosphoribosylamine. 5-Phosphoribosylamine + Diphosphate + L-Glutamate <=> L-Glutamine + 5-Phospho-alpha-D-ribose 1-diphosphate + H2O (R01072, EC 2.4.2.14). Catalysed by amidophosphoribosyltransferase: C3026_12890.
* (S)-1-Pyrroline-5-carboxylate <=> L-Glutamate. (S)-1-Pyrroline-5-carboxylate + NAD+ + 2 H2O <=> L-Glutamate + NADH + H+ (R00707, EC 1.2.1.88). Catalysed by RHH-type transcriptional regulator, proline utilization regulon repressor / proline dehydrogenase / delta 1-pyrroline-5-carboxylate dehydrogenase: putA (C3026_06165).
* (S)-1-Pyrroline-5-carboxylate <=> L-Glutamate. (S)-1-Pyrroline-5-carboxylate + NADP+ + 2 H2O <=> L-Glutamate + NADPH + H+ (R00708, EC 1.2.1.88). Catalysed by RHH-type transcriptional regulator, proline utilization regulon repressor / proline dehydrogenase / delta 1-pyrroline-5-carboxylate dehydrogenase: putA.
* L-Alanine <=> Pyruvate. L-Alanine + 2-Oxoglutarate <=> Pyruvate + L-Glutamate (R00258, EC 2.6.1.2). Catalysed by alanine-synthesizing transaminase: C3026_12775.
* 2-Oxosuccinamate => Oxaloacetate. 2-Oxosuccinamate + H2O <=> Oxaloacetate + Ammonia (R00348, EC 3.5.1.3). Catalysed by omega-amidase: C3026_01035.
* L-Aspartate <=> Oxaloacetate. L-Aspartate + 2-Oxoglutarate <=> Oxaloacetate + L-Glutamate (R00355, EC 2.6.1.1). Catalysed by aspartate aminotransferase: C3026_05700.
* L-Aspartate => Oxaloacetate. L-Aspartate + H2O + Oxygen <=> Oxaloacetate + Ammonia + Hydrogen peroxide (R00357, EC 1.4.3.16). Catalysed by L-aspartate oxidase: C3026_14260.
* L-Aspartate => L-Asparagine. ATP + L-Aspartate + Ammonia <=> AMP + Diphosphate + L-Asparagine (R00483, EC 6.3.1.1). Catalysed by aspartate--ammonia ligase: C3026_20285.
* L-Asparagine => L-Aspartate. L-Asparagine + H2O <=> L-Aspartate + Ammonia (R00485, EC 3.5.1.1). Catalysed by L-asparaginase: ansA (C3026_10090), ansB (C3026_16180); L-asparaginase / beta-aspartyl-peptidase: C3026_05195.
* L-Aspartate => Fumarate. L-Aspartate <=> Fumarate + Ammonia (R00490, EC 4.3.1.1). Catalysed by aspartate ammonia-lyase: aspA (C3026_22370).
* L-Aspartate <=> L-Asparagine. ATP + L-Aspartate + L-Glutamine + H2O <=> AMP + Diphosphate + L-Asparagine + L-Glutamate (R00578, EC 6.3.5.4). Catalysed by asparagine synthase (glutamine-hydrolysing): asnB (C3026_03350).
* L-Aspartate => N6-(1,2-Dicarboxyethyl)-AMP. GTP + IMP + L-Aspartate <=> GDP + Orthophosphate + N6-(1,2-Dicarboxyethyl)-AMP (R01135, EC 6.3.4.4). Catalysed by adenylosuccinate synthase: C3026_22570.
* N6-(1,2-Dicarboxyethyl)-AMP => Fumarate. N6-(1,2-Dicarboxyethyl)-AMP <=> Fumarate + AMP (R01083, EC 4.3.2.2). Catalysed by adenylosuccinate lyase: C3026_06805.
* L-Aspartate => N-Carbamoyl-L-aspartate. Carbamoyl phosphate + L-Aspartate <=> Orthophosphate + N-Carbamoyl-L-aspartate (R01397, EC 2.1.3.2). Catalysed by aspartate carbamoyltransferase catalytic subunit: C3026_22910; aspartate carbamoyltransferase regulatory subunit: C3026_22905.
* L-Aspartate => N-(L-Arginino)succinate. ATP + L-Citrulline + L-Aspartate <=> AMP + Diphosphate + N-(L-Arginino)succinate (R01954, EC 6.3.4.5). Catalysed by argininosuccinate synthase: C3026_17275.
* N-(L-Arginino)succinate => Fumarate. N-(L-Arginino)succinate <=> Fumarate + L-Arginine (R01086, EC 4.3.2.1). Catalysed by argininosuccinate lyase: C3026_21400.

This pathway is Alanine, aspartate and glutamate metabolism - Escherichia coli K-12 C3026.
KEGG pathway ecoc00250
Class: Metabolism > Amino acid metabolism

Modules complete in this genome:
* GABA (gamma-Aminobutyrate) shunt (M00027)
